Phosphotransferase system (PTS) - Pseudomonas sp. ATCC 13867
KEGG pathway pdr02060
Organism: Pseudomonas sp. ATCC 13867 (Prokaryotes > Bacteria > other Gammaproteobacteria > Pseudomonas)
The steps and any description are KEGG's general ones. This genome's genes are matched to them by orthology.
Class: Environmental Information Processing > Membrane transport

Interactions and regulation (reference wiring, genes placed by orthology)
  Key: -> activation, -| inhibition, => induced expression, =| repressed expression, --- binding, -+- dissociation, ..> indirect effect, -/- lost interaction, ... state change.
  H681_05000 [fruB] -> H681_05010 [fruA] (phosphorylation)
  H681_05005 [fruK] is linked to beta-D-Fructose 1,6-bisphosphate (relation type not given)
  H681_23545 [ptsP] -> H681_05360 [ptsO] (phosphorylation)
  H681_05360 [ptsO] -> H681_05370 [ptsN] (phosphorylation)
  Nitrogen is linked to H681_05370 [ptsN] (relation type not given)

Genes
  H681_05000: mulitfunctional PTS system fructose-like transporter subunit IIA/phosphocarrier protein HPr/phosphoenolpyruvate-protein phosphotransferase [K23993; EC 2.7.3.9, 2.7.1.202]
  H681_05010: PTS system fructose-specific transporter subunits IIBC [K02770; EC 2.7.1.202]
  H681_05005: 1-phosphofructokinase [K00882; EC 2.7.1.56]
  H681_23545: phosphoenolpyruvate-protein phosphotransferase PtsP [K08484; EC 2.7.3.9]
  H681_05360: phosphotransferase system, phosphocarrier protein HPr [K08485]
  H681_05370: nitrogen regulatory IIA protein [K02806; EC 2.7.1.-]
